One subsystem of simulation_71 (FioSysBio/findtargetsweb), a genome-scale metabolic model of Pseudomonas aeruginosa PAO1: 6 reactions and 3 genes.
The model file names no subsystems; reactions are grouped by the subsystem or pathway that their identifiers have in BiGG, VMH, KEGG or MetaCyc, so a group may be only a fragment of its pathway.

1. D-malate dehydrogenase (NAD), EC 1.1.1.83
   NAD + D-Malate -> NADH + CO2 + Pyruvate  (cytoplasm)
   Genes: leuB [PA3118]

2. acetoacetyl-CoAsynthetase, EC 6.2.1.16
   ATP + CoA + H+ + Acetoacetate -> PPi + AMP + Acetoacetyl-CoA  (cytoplasm)
   Genes: PA1997

3. (R,R)-butanediol dehydrogenase, EC 1.1.1.4
   NAD + BDOH -> NADH + H+ + ACTN  (cytoplasm)
   Genes: PA4153

4. (R,R)-butanediol dehydrogenase, EC 1.1.1.4
   NADH + H+ + ACTN -> NAD + BDOH  (cytoplasm)
   Genes: PA4153

5. 2,3-butanediol dehydrogenase, EC 1.1.1.76
   NADH + H+ + ACTN -> NAD + (S,S)-2,3-Butanediol  (cytoplasm)
   Genes: PA4153

6. 2,3-butanediol dehydrogenase, EC 1.1.1.76
   NAD + (S,S)-2,3-Butanediol -> NADH + H+ + ACTN  (cytoplasm)
   Genes: PA4153

Genes: leuB, PA4153, PA1997

Subsystem: Butanoate metabolism